One subsystem of EMBL GEMs Clostridium viride DSM 6836, a genome-scale metabolic model of Clostridium viride DSM 6836: 87 reactions and 23 genes.
The model file names no subsystems; reactions are grouped by the subsystem or pathway that their identifiers have in BiGG, VMH, KEGG or MetaCyc, so a group may be only a fragment of its pathway.

1. 1,2 diacylglycerol transport via flipping (periplasm to cytoplasm, n-C12:0)
   1,2-Diacyl-sn-glycerol (didodecanoyl, n-C12:0) [periplasm] → 1,2-Diacyl-sn-glycerol (didodecanoyl, n-C12:0) [cytosol]

2. 1,2 diacylglycerol transport via flipping (periplasm to cytoplasm, n-C14:0)
   1,2-Diacyl-sn-glycerol (ditetradecanoyl, n-C14:0) [periplasm] → 1,2-Diacyl-sn-glycerol (ditetradecanoyl, n-C14:0) [cytosol]

3. 1,2 diacylglycerol transport via flipping (periplasm to cytoplasm, n-C14:1)
   1,2-Diacyl-sn-glycerol (ditetradec-7-enoyl, n-C14:1) [periplasm] → 1,2-Diacyl-sn-glycerol (ditetradec-7-enoyl, n-C14:1) [cytosol]

4. 1,2 diacylglycerol transport via flipping (periplasm to cytoplasm, n-C16:0)
   1,2-Diacyl-sn-glycerol (dihexadecanoyl, n-C16:0) [periplasm] → 1,2-Diacyl-sn-glycerol (dihexadecanoyl, n-C16:0) [cytosol]

5. 1,2 diacylglycerol transport via flipping (periplasm to cytoplasm, n-C18:0)
   1,2-Diacyl-sn-glycerol (dioctadecanoyl, n-C18:0) [periplasm] → 1,2-Diacyl-sn-glycerol (dioctadecanoyl, n-C18:0) [cytosol]

6. 2-Acyl-sn-glycero-3-phosphatidate (n-C12:0) transporter via facilitated diffusion (periplasm)
   2-dodecanoyl-sn-glycerol 3-phosphate [periplasm] → 2-dodecanoyl-sn-glycerol 3-phosphate [cytosol]

7. 2-Acyl-sn-glycero-3-phosphatidate (n-C16:1) transporter via facilitated diffusion (periplasm)
   2-hexadec-9-enoyl-sn-glycerol 3-phosphate [periplasm] → 2-hexadec-9-enoyl-sn-glycerol 3-phosphate [cytosol]

8. 2-Acyl-sn-glycero-3-phosphatidate (n-C18:0) transporter via facilitated diffusion (periplasm)
   2-octadecanoyl-sn-glycerol 3-phosphate [periplasm] → 2-octadecanoyl-sn-glycerol 3-phosphate [cytosol]

9. 2-Acyl-sn-glycero-3-phosphoethanolamine (n-C12:0) transporter via facilitated diffusion (periplasm)
   2-Acyl-sn-glycero-3-phosphoethanolamine (n-C12:0) [periplasm] → 2-Acyl-sn-glycero-3-phosphoethanolamine (n-C12:0) [cytosol]

10. 2-Acyl-sn-glycero-3-phosphoethanolamine (n-C14:0) transporter via facilitated diffusion (periplasm)
   2-Acyl-sn-glycero-3-phosphoethanolamine (n-C14:0) [periplasm] → 2-Acyl-sn-glycero-3-phosphoethanolamine (n-C14:0) [cytosol]

11. 2-Acyl-sn-glycero-3-phosphoethanolamine (n-C14:1) transporter via facilitated diffusion (periplasm)
   2-Acyl-sn-glycero-3-phosphoethanolamine (n-C14:1) [periplasm] → 2-Acyl-sn-glycero-3-phosphoethanolamine (n-C14:1) [cytosol]

12. 2-Acyl-sn-glycero-3-phosphoethanolamine (n-C16:0) transporter via facilitated diffusion (periplasm)
   2-Acyl-sn-glycero-3-phosphoethanolamine (n-C16:0) [periplasm] → 2-Acyl-sn-glycero-3-phosphoethanolamine (n-C16:0) [cytosol]

13. 2-Acyl-sn-glycero-3-phosphoethanolamine (n-C16:1) transporter via facilitated diffusion (periplasm)
   2-Acyl-sn-glycero-3-phosphoethanolamine (n-C16:1) [periplasm] → 2-Acyl-sn-glycero-3-phosphoethanolamine (n-C16:1) [cytosol]

14. 2-Acyl-sn-glycero-3-phosphoethanolamine (n-C18:0) transporter via facilitated diffusion (periplasm)
   2-Acyl-sn-glycero-3-phosphoethanolamine (n-C18:0) [periplasm] → 2-Acyl-sn-glycero-3-phosphoethanolamine (n-C18:0) [cytosol]

15. 2-Acyl-sn-glycero-3-phosphoethanolamine (n-C18:1) transporter via facilitated diffusion (periplasm)
   2-Acyl-sn-glycero-3-phosphoethanolamine (n-C18:1) [periplasm] → 2-Acyl-sn-glycero-3-phosphoethanolamine (n-C18:1) [cytosol]

16. 2-Acyl-sn-glycero-3-phosphoglycerol (n-C14:0) transporter via facilitated diffusion (periplasm)
   2-Acyl-sn-glycero-3-phosphoglycerol (n-C14:0) [periplasm] → 2-Acyl-sn-glycero-3-phosphoglycerol (n-C14:0) [cytosol]

17. 2-Acyl-sn-glycero-3-phosphoglycerol (n-C14:1) transporter via facilitated diffusion (periplasm)
   2-Acyl-sn-glycero-3-phosphoglycerol (n-C14:1) [periplasm] → 2-Acyl-sn-glycero-3-phosphoglycerol (n-C14:1) [cytosol]

18. 2-Acyl-sn-glycero-3-phosphoglycerol (n-C16:0) transporter via facilitated diffusion (periplasm)
   2-Acyl-sn-glycero-3-phosphoglycerol (n-C16:0) [periplasm] → 2-Acyl-sn-glycero-3-phosphoglycerol (n-C16:0) [cytosol]

19. 2-Acyl-sn-glycero-3-phosphoglycerol (n-C16:1) transporter via facilitated diffusion (periplasm)
   2-Acyl-sn-glycero-3-phosphoglycerol (n-C16:1) [periplasm] → 2-Acyl-sn-glycero-3-phosphoglycerol (n-C16:1) [cytosol]

20. 2-Acyl-sn-glycero-3-phosphoglycerol (n-C18:0) transporter via facilitated diffusion (periplasm)
   2-Acyl-sn-glycero-3-phosphoglycerol (n-C18:0) [periplasm] → 2-Acyl-sn-glycero-3-phosphoglycerol (n-C18:0) [cytosol]

21. 2-Acyl-sn-glycero-3-phosphoglycerol (n-C18:1) transporter via facilitated diffusion (periplasm)
   2-Acyl-sn-glycero-3-phosphoglycerol (n-C18:1) [periplasm] → 2-Acyl-sn-glycero-3-phosphoglycerol (n-C18:1) [cytosol]

22. H+/Isovalerate symport (periplasm)
   H+ [periplasm] + 3-Methylbutanoic acid [periplasm] → H+ [cytosol] + 3-Methylbutanoic acid [cytosol]

23. 4-hydroxy-L-threonine transport
   H+ [periplasm] + 4-Hydroxy-L-threonine [periplasm] ⇌ 4-Hydroxy-L-threonine [cytosol] + H+ [cytosol]

24. Acetate reversible transport via proton symport (periplasm)
   Acetate [periplasm] + H+ [periplasm] ⇌ Acetate [cytosol] + H+ [cytosol]

25. D-alanyl-D-alanine (DalaDala) transport via ABC system (periplasm)
   ATP [cytosol] + H2O [cytosol] + D-Alanyl-D-alanine [periplasm] → ADP [cytosol] + D-Alanyl-D-alanine [cytosol] + H+ [cytosol] + Phosphate [cytosol]

26. L-alanine transport in via sodium symport (periplasm)
   L-Alanine [periplasm] + Sodium [periplasm] → L-Alanine [cytosol] + Sodium [cytosol]
   Genes: WP_027096298.1

27. Arsenite transporter via sodium antiport (periplasm)
   Arsenite [cytosol] + Sodium [periplasm] → Sodium [cytosol] + Arsenite [periplasm]
   Genes: WP_013623276.1

28. Butyrate transport via proton symport, reversible (periplasm)
   Butyrate (n-C4:0) [periplasm] + H+ [periplasm] ⇌ Butyrate (n-C4:0) [cytosol] + H+ [cytosol]

29. CO2 transporter via diffusion (periplasm)
   CO2 [periplasm] ⇌ CO2 [cytosol]
   Genes: none (spontaneous)

30. Ethanol reversible transport via diffusion (periplasm)
   Ethanol [periplasm] ⇌ Ethanol [cytosol]
   Genes: none (spontaneous)

31. Formaldehyde transport via diffusion (periplasm)
   Formaldehyde [periplasm] ⇌ Formaldehyde [cytosol]
   Genes: none (spontaneous)

32. Formate transport via proton symport (uptake only, periplasm)
   Formate [periplasm] + H+ [periplasm] → Formate [cytosol] + H+ [cytosol]

33. D-glucuronate transport via proton symport, reversible (periplasm)
   D-Glucuronate [periplasm] + H+ [periplasm] ⇌ D-Glucuronate [cytosol] + H+ [cytosol]

34. Glycerol-3-phosphate : phosphate antiporter (periplasm)
   Phosphate [cytosol] + Glycerol 3-phosphate [periplasm] → Glycerol 3-phosphate [cytosol] + Phosphate [periplasm]

35. Glycerol transport via channel (periplasm)
   Glycerol [cytosol] ⇌ Glycerol [periplasm]
   Genes: none (spontaneous)

36. Glycine transport in via sodium symport (periplasm)
   Glycine [periplasm] + Sodium [periplasm] → Glycine [cytosol] + Sodium [cytosol]
   Genes: WP_027096298.1

37. Reduced glutathione via ABC system (periplasm)
   ATP [cytosol] + H2O [cytosol] + Reduced glutathione [periplasm] → ADP [cytosol] + Reduced glutathione [cytosol] + H+ [cytosol] + Phosphate [cytosol]
   Genes: WP_027095717.1 and WP_027095718.1 and WP_035139431.1 and WP_051546502.1

38. Guanine transport via diffusion (periplasm)
   Guanine [periplasm] ⇌ Guanine [cytosol]

39. H2O transport via diffusion (periplasm)
   H2O [periplasm] ⇌ H2O [cytosol]
   Genes: none (spontaneous)

40. Hydrogen transport diffusion (periplasm)
   H2 [periplasm] ⇌ H2 [cytosol]
   Genes: none (spontaneous)

41. Hexanoate transport via proton symport, reversible (periplasm)
   H+ [periplasm] + Hexanoate (n-C6:0) [periplasm] ⇌ H+ [cytosol] + Hexanoate (n-C6:0) [cytosol]

42. Hypoxanthine transport in via proton symport (periplasm)
   H+ [periplasm] + Hypoxanthine [periplasm] → H+ [cytosol] + Hypoxanthine [cytosol]

43. L-isoleucine transport via ABC system (periplasm)
   ATP [cytosol] + H2O [cytosol] + L-Isoleucine [periplasm] → ADP [cytosol] + H+ [cytosol] + L-Isoleucine [cytosol] + Phosphate [cytosol]
   Genes: WP_027095838.1 and WP_027095839.1 and WP_027095840.1 and WP_027095841.1 and WP_035139563.1

44. L-leucine transport via ABC system (periplasm)
   ATP [cytosol] + H2O [cytosol] + L-Leucine [periplasm] → ADP [cytosol] + H+ [cytosol] + L-Leucine [cytosol] + Phosphate [cytosol]
   Genes: WP_027095838.1 and WP_027095839.1 and WP_027095840.1 and WP_027095841.1 and WP_035139563.1

45. Methanol reversible transport via diffusion (periplasm)
   Methanol [periplasm] ⇌ Methanol [cytosol]
   Genes: none (spontaneous)

46. Phosphatidate transport via ABC system (n-C14:0, periplasm)
   ATP [cytosol] + H2O [cytosol] + 1,2-ditetradecanoyl-sn-glycerol 3-phosphate [cytosol] → ADP [cytosol] + H+ [cytosol] + Phosphate [cytosol] + 1,2-ditetradecanoyl-sn-glycerol 3-phosphate [periplasm]
   Genes: WP_027094982.1

47. Phosphatidate transport via ABC system (n-C14:1, periplasm)
   ATP [cytosol] + H2O [cytosol] + 1,2-ditetradec-7-enoyl-sn-glycerol 3-phosphate [cytosol] → ADP [cytosol] + H+ [cytosol] + Phosphate [cytosol] + 1,2-ditetradec-7-enoyl-sn-glycerol 3-phosphate [periplasm]
   Genes: WP_027094982.1

48. Phosphatidate transport via ABC system (n-C16:0, periplasm)
   ATP [cytosol] + H2O [cytosol] + 1,2-dihexadecanoyl-sn-glycerol 3-phosphate [cytosol] → ADP [cytosol] + H+ [cytosol] + Phosphate [cytosol] + 1,2-dihexadecanoyl-sn-glycerol 3-phosphate [periplasm]
   Genes: WP_027094982.1

49. Phosphatidate transport via ABC system (n-C18:0, periplasm)
   ATP [cytosol] + H2O [cytosol] + 1,2-dioctadecanoyl-sn-glycerol 3-phosphate [cytosol] → ADP [cytosol] + H+ [cytosol] + Phosphate [cytosol] + 1,2-dioctadecanoyl-sn-glycerol 3-phosphate [periplasm]
   Genes: WP_027094982.1

50. Phosphatidate transport via ABC system (n-C18:1, periplasm)
   ATP [cytosol] + H2O [cytosol] + 1,2-dioctadec-11-enoyl-sn-glycerol 3-phosphate [cytosol] → ADP [cytosol] + H+ [cytosol] + Phosphate [cytosol] + 1,2-dioctadec-11-enoyl-sn-glycerol 3-phosphate [periplasm]
   Genes: WP_027094982.1

51. Phosphatidylethanolamine transport via ABC system (n-C12:0, periplasm)
   ATP [cytosol] + H2O [cytosol] + Phosphatidylethanolamine (didodecanoyl, n-C12:0) [cytosol] → ADP [cytosol] + H+ [cytosol] + Phosphate [cytosol] + Phosphatidylethanolamine (didodecanoyl, n-C12:0) [periplasm]
   Genes: WP_027094982.1 or WP_027096520.1

52. Phosphatidylethanolamine transport via ABC system (n-C14:0, periplasm)
   ATP [cytosol] + H2O [cytosol] + Phosphatidylethanolamine (ditetradecanoyl, n-C14:0) [cytosol] → ADP [cytosol] + H+ [cytosol] + Phosphate [cytosol] + Phosphatidylethanolamine (ditetradecanoyl, n-C14:0) [periplasm]
   Genes: WP_027094982.1

53. Phosphatidylethanolamine transport via ABC system (n-C14:1, periplasm)
   ATP [cytosol] + H2O [cytosol] + Phosphatidylethanolamine (ditetradec-7-enoyl, n-C14:1) [cytosol] → ADP [cytosol] + H+ [cytosol] + Phosphate [cytosol] + Phosphatidylethanolamine (ditetradec-7-enoyl, n-C14:1) [periplasm]
   Genes: WP_027094982.1

54. Phosphatidylethanolamine transport via ABC system (n-C16:0, periplasm)
   ATP [cytosol] + H2O [cytosol] + Phosphatidylethanolamine (dihexadecanoyl, n-C16:0) [cytosol] → ADP [cytosol] + H+ [cytosol] + Phosphate [cytosol] + Phosphatidylethanolamine (dihexadecanoyl, n-C16:0) [periplasm]
   Genes: WP_027094982.1 or WP_027096520.1

55. Phosphatidylethanolamine transport via ABC system (n-C16:1, periplasm)
   ATP [cytosol] + H2O [cytosol] + Phosphatidylethanolamine (dihexadec-9enoyl, n-C16:1) [cytosol] → ADP [cytosol] + H+ [cytosol] + Phosphate [cytosol] + Phosphatidylethanolamine (dihexadec-9enoyl, n-C16:1) [periplasm]
   Genes: WP_027094982.1 or WP_027096520.1

56. Phosphatidylethanolamine transport via ABC system (n-C18:0, periplasm)
   ATP [cytosol] + H2O [cytosol] + Phosphatidylethanolamine (dioctadecanoyl, n-C18:0) [cytosol] → ADP [cytosol] + H+ [cytosol] + Phosphate [cytosol] + Phosphatidylethanolamine (dioctadecanoyl, n-C18:0) [periplasm]
   Genes: WP_027094982.1 or WP_027096520.1

57. Phosphatidylethanolamine transport via ABC system (n-C18:1, periplasm)
   ATP [cytosol] + H2O [cytosol] + Phosphatidylethanolamine (dioctadec-11-enoyl, n-C18:1) [cytosol] → ADP [cytosol] + H+ [cytosol] + Phosphate [cytosol] + Phosphatidylethanolamine (dioctadec-11-enoyl, n-C18:1) [periplasm]
   Genes: WP_027094982.1 or WP_027096520.1

58. Phosphatidylglycerol transport via ABC system (n-C12:0, periplasm)
   ATP [cytosol] + H2O [cytosol] + Phosphatidylglycerol (didodecanoyl, n-C12:0) [cytosol] → ADP [cytosol] + H+ [cytosol] + Phosphate [cytosol] + Phosphatidylglycerol (didodecanoyl, n-C12:0) [periplasm]
   Genes: WP_027094982.1

59. Phosphatidylglycerol transport via ABC system (n-C14:0, periplasm)
   ATP [cytosol] + H2O [cytosol] + Phosphatidylglycerol (ditetradecanoyl, n-C14:0) [cytosol] → ADP [cytosol] + H+ [cytosol] + Phosphate [cytosol] + Phosphatidylglycerol (ditetradecanoyl, n-C14:0) [periplasm]
   Genes: WP_027094982.1

60. Phosphatidylglycerol transport via ABC system (n-C14:1, periplasm)
   ATP [cytosol] + H2O [cytosol] + Phosphatidylglycerol (ditetradec-7-enoyl, n-C14:1) [cytosol] → ADP [cytosol] + H+ [cytosol] + Phosphate [cytosol] + Phosphatidylglycerol (ditetradec-7-enoyl, n-C14:1) [periplasm]
   Genes: WP_027094982.1

61. Phosphatidylglycerol transport via ABC system (n-C16:0, periplasm)
   ATP [cytosol] + H2O [cytosol] + Phosphatidylglycerol (dihexadecanoyl, n-C16:0) [cytosol] → ADP [cytosol] + H+ [cytosol] + Phosphate [cytosol] + Phosphatidylglycerol (dihexadecanoyl, n-C16:0) [periplasm]
   Genes: WP_027094982.1

62. Phosphatidylglycerol transport via ABC system (n-C16:1, periplasm)
   ATP [cytosol] + H2O [cytosol] + Phosphatidylglycerol (dihexadec-9-enoyl, n-C16:1) [cytosol] → ADP [cytosol] + H+ [cytosol] + Phosphate [cytosol] + Phosphatidylglycerol (dihexadec-9-enoyl, n-C16:1) [periplasm]
   Genes: WP_027094982.1

63. Phosphatidylglycerol transport via ABC system (n-C18:0, periplasm)
   ATP [cytosol] + H2O [cytosol] + Phosphatidylglycerol (dioctadecanoyl, n-C18:0) [cytosol] → ADP [cytosol] + H+ [cytosol] + Phosphate [cytosol] + Phosphatidylglycerol (dioctadecanoyl, n-C18:0) [periplasm]
   Genes: WP_027094982.1

64. Phosphatidylglycerol transport via ABC system (n-C18:1, periplasm)
   ATP [cytosol] + H2O [cytosol] + Phosphatidylglycerol (dioctadec-11-enoyl, n-C18:1) [cytosol] → ADP [cytosol] + H+ [cytosol] + Phosphate [cytosol] + Phosphatidylglycerol (dioctadec-11-enoyl, n-C18:1) [periplasm]
   Genes: WP_027094982.1

65. Phosphatidylglycerophosphate transport via ABC system (n-C12:0, periplasm)
   ATP [cytosol] + H2O [cytosol] + Phosphatidylglycerophosphate (didodecanoyl, n-C12:0) [cytosol] → ADP [cytosol] + H+ [cytosol] + Phosphate [cytosol] + Phosphatidylglycerophosphate (didodecanoyl, n-C12:0) [periplasm]
   Genes: WP_027094982.1 or WP_027096520.1

66. Phosphatidylglycerophosphate transport via ABC system (n-C14:0, periplasm)
   ATP [cytosol] + H2O [cytosol] + Phosphatidylglycerophosphate (ditetradecanoyl, n-C14:0) [cytosol] → ADP [cytosol] + H+ [cytosol] + Phosphate [cytosol] + Phosphatidylglycerophosphate (ditetradecanoyl, n-C14:0) [periplasm]
   Genes: WP_027094982.1

67. Phosphatidylglycerophosphate transport via ABC system (n-C16:0, periplasm)
   ATP [cytosol] + H2O [cytosol] + Phosphatidylglycerophosphate (dihexadecanoyl, n-C16:0) [cytosol] → ADP [cytosol] + H+ [cytosol] + Phosphate [cytosol] + Phosphatidylglycerophosphate (dihexadecanoyl, n-C16:0) [periplasm]
   Genes: WP_027094982.1 or WP_027096520.1

68. Phosphatidylglycerophosphate transport via ABC system (n-C16:1, periplasm)
   ATP [cytosol] + H2O [cytosol] + Phosphatidylglycerophosphate (dihexadec-9-enoyl, n-C16:1) [cytosol] → ADP [cytosol] + H+ [cytosol] + Phosphate [cytosol] + Phosphatidylglycerophosphate (dihexadec-9-enoyl, n-C16:1) [periplasm]
   Genes: WP_027094982.1 or WP_027096520.1

69. Phosphatidylglycerophosphate transport via ABC system (n-C18:0, periplasm)
   ATP [cytosol] + H2O [cytosol] + Phosphatidylglycerophosphate (dioctadecanoyl, n-C18:0) [cytosol] → ADP [cytosol] + H+ [cytosol] + Phosphate [cytosol] + Phosphatidylglycerophosphate (dioctadecanoyl, n-C18:0) [periplasm]
   Genes: WP_027094982.1 or WP_027096520.1

70. Phosphatidylglycerophosphate transport via ABC system (n-C18:1, periplasm)
   ATP [cytosol] + H2O [cytosol] + Phosphatidylglycerophosphate (dioctadec-11-enoyl, n-C18:1) [cytosol] → ADP [cytosol] + H+ [cytosol] + Phosphate [cytosol] + Phosphatidylglycerophosphate (dioctadec-11-enoyl, n-C18:1) [periplasm]
   Genes: WP_027094982.1 or WP_027096520.1

71. Inorganic diphosphatase (one proton translocation) (periplasm), EC 3.6.1.1
   H2O [cytosol] + Diphosphate [cytosol] → 2 Phosphate [cytosol] + H+ [periplasm]
   Genes: WP_027095739.1

72. Na+/Propionate symporter (periplasm)
   Sodium [periplasm] + Propionate (n-C3:0) [periplasm] → Sodium [cytosol] + Propionate (n-C3:0) [cytosol]
   Genes: WP_027096226.1

73. Na+/Proline-L symporter (periplasm)
   Sodium [periplasm] + L-Proline [periplasm] → Sodium [cytosol] + L-Proline [cytosol]
   Genes: WP_027096226.1

74. Pyruvate reversible transport via proton symport (periplasm)
   H+ [periplasm] + Pyruvate [periplasm] ⇌ H+ [cytosol] + Pyruvate [cytosol]

75. D-ribose transport via ABC system (periplasm), EC 3.6.3.17
   ATP [cytosol] + H2O [cytosol] + D-Ribose [periplasm] → ADP [cytosol] + H+ [cytosol] + Phosphate [cytosol] + D-Ribose [cytosol]
   Genes: WP_035139895.1

76. L-threonine transport via ABC system (periplasm)
   ATP [cytosol] + H2O [cytosol] + L-Threonine [periplasm] → ADP [cytosol] + H+ [cytosol] + Phosphate [cytosol] + L-Threonine [cytosol]
   Genes: WP_027095838.1 and WP_027095839.1 and WP_027095840.1 and WP_027095841.1 and WP_035139563.1

77. Toluene transport via diffusion
   Toluene [periplasm] ⇌ Toluene [cytosol]

78. L-tyrosine reversible transport via proton symport (periplasm)
   H+ [periplasm] + L-Tyrosine [periplasm] ⇌ H+ [cytosol] + L-Tyrosine [cytosol]
   Genes: WP_084290694.1

79. UHBZ1t LPAREN pp RPAREN
   H+ [periplasm] + 4-Hydroxybenzoate [periplasm] ⇌ 4-Hydroxybenzoate [cytosol] + H+ [cytosol]

80. Uracil transport in via proton symport (periplasm)
   H+ [periplasm] + Uracil [periplasm] → H+ [cytosol] + Uracil [cytosol]
   Genes: WP_027095212.1

81. L-valine transport via ABC system (periplasm)
   ATP [cytosol] + H2O [cytosol] + L-Valine [periplasm] → ADP [cytosol] + H+ [cytosol] + Phosphate [cytosol] + L-Valine [cytosol]
   Genes: WP_027095838.1 and WP_027095839.1 and WP_027095840.1 and WP_027095841.1 and WP_035139563.1

82. Arsenate reversible transport via symport (periplasm)
   H+ [periplasm] + Arsenate [periplasm] ⇌ Arsenate [cytosol] + H+ [cytosol]

83. Arsenate transporter via sodium antiport (periplasm)
   Arsenate [cytosol] + Sodium [periplasm] → Sodium [cytosol] + Arsenate [periplasm]
   Genes: WP_013623276.1

84. L-cysteine uptake via ABC system (periplasm), EC 3.6.3.21
   ATP [cytosol] + H2O [cytosol] + L-Cysteine [periplasm] → ADP [cytosol] + L-Cysteine [cytosol] + H+ [cytosol] + Phosphate [cytosol]
   Genes: WP_027096073.1 and WP_027096075.1 and WP_035139353.1

85. L-cysteine export via facilitated transport
   L-Cysteine [cytosol] → L-Cysteine [periplasm]
   Genes: WP_027095036.1

86. Indole transport via proton symport, irreversible (periplasm)
   H+ [cytosol] + Indole [cytosol] → H+ [periplasm] + Indole [periplasm]
   Genes: WP_027096522.1

87. Indole transport via proton symport, reversible (periplasm)
   H+ [periplasm] + Indole [periplasm] ⇌ H+ [cytosol] + Indole [cytosol]

Subsystem: Transport, Inner Membrane